One subsystem of blankName (saracardoso/Metabolic_Models), a genome-scale metabolic model of Homo sapiens: 29 reactions and 25 genes.

1. MAR08379, EC 2.4.1.198
   PI pool + UDP-N-acetylglucosamine -> H+ + N-acetyl-D-glucosaminylphosphatidylinositol + UDP  (cytosol)
   Genes: (PIGQ and PIGH and PIGC and PIGA) or HERC3 or PYURF or PIGP or PIGY

2. MAR08380, EC 3.5.1.89
   H2O + N-acetyl-D-glucosaminylphosphatidylinositol -> 6-(alpha-D-glucosaminyl)-1-phosphatidyl-1D-myo-inositol + acetate  (cytosol)
   Genes: PIGL

3. MAR08381, EC 2.3.-.-
   6-(alpha-D-glucosaminyl)-1-phosphatidyl-1D-myo-inositol + palmitoyl-CoA -> CoA + glucosaminyl-acylphosphatidylinositol  (cytosol)
   Genes: PIGW

4. MAR07185, EC 2.4.1.198
   PI pool + UDP-N-acetylglucosamine -> H+ + N-acetyl-D-glucosaminylphosphatidylinositol + UDP  (endoplasmic reticulum)
   Genes: (PIGQ and PIGH and PIGC and PIGA) or HERC3 or PYURF or PIGP or PIGY Closed in the default model.

5. MAR07186, EC 3.5.1.89
   H2O + N-acetyl-D-glucosaminylphosphatidylinositol -> 6-(alpha-D-glucosaminyl)-1-phosphatidyl-1D-myo-inositol + acetate  (endoplasmic reticulum)
   Genes: PIGL Closed in the default model.

6. MAR07187, EC 2.3.-.-
   6-(alpha-D-glucosaminyl)-1-phosphatidyl-1D-myo-inositol + palmitoyl-CoA -> CoA + glucosaminyl-acylphosphatidylinositol  (endoplasmic reticulum)
   Genes: PIGW Closed in the default model.

7. MAR08383, EC 2.4.1.-
   dolichyl-phosphate-D-mannose + glucosaminyl-acylphosphatidylinositol -> dolichyl-phosphate + H+ + mgacpail heparan sulfate  (endoplasmic reticulum)
   Genes: PIGM and PIGX

8. MAR08384, EC 2.4.1.-
   dolichyl-phosphate-D-mannose + mgacpail heparan sulfate -> dolichyl-phosphate + H+ + m2gacpail heparan sulfate  (endoplasmic reticulum)
   Genes: PIGV

9. MAR08385, EC 2.4.1.-
   dolichyl-phosphate-D-mannose + m2gacpail heparan sulfate -> dolichyl-phosphate + H+ + m3gacpail heparan sulfate  (endoplasmic reticulum)
   Genes: PIGB

10. MAR08393
   m3gacpail heparan sulfate + PE-LD pool -> 1,2-diacylglycerol-LD-PE pool + em3gacpail heparan sulfate  (endoplasmic reticulum)
   Genes: PIGF or PIGO or PIGG

11. MAR08395
   em3gacpail heparan sulfate + PE-LD pool -> 1,2-diacylglycerol-LD-PE pool + emem2gacpail heparan sulfate  (endoplasmic reticulum)
   Genes: PIGF or PIGG

12. MAR08399, EC 2.7.-.-
   emem2gacpail heparan sulfate + PE-LD pool -> 1,2-diacylglycerol-LD-PE pool + gpi heparan sulfate  (endoplasmic reticulum)
   Genes: PIGN

13. MAR08404
   glycophosphatidylinositol-(GPI)-anchored-protein-precursor + gpi heparan sulfate -> gpi_prot heparan sulfate + gpi_sig  (endoplasmic reticulum)
   Genes: PIGS and PIGU and PIGT and PIGK and GPAA1

14. MAR08405, EC 3.1.-.-
   gpi_prot heparan sulfate + H2O -> dgpi_prot heparan sulfate + H+ + palmitate  (endoplasmic reticulum)
   Genes: PGAP1

15. MAR08397, EC 2.7.-.-
   em3gacpail heparan sulfate + PE-LD pool -> 1,2-diacylglycerol-LD-PE pool + em2emgacpail heparan sulfate  (endoplasmic reticulum)
   Genes: PIGN Closed in the default model.

16. MAR08390, EC 2.4.1.-
   dolichyl-phosphate-D-mannose + em2emgacpail heparan sulfate -> dolichyl-phosphate + H+ + mem2emgacpail heparan sulfate  (endoplasmic reticulum)
   Genes: PIGZ

17. MAR08407
   glycophosphatidylinositol-(GPI)-anchored-protein-precursor + mem2emgacpail heparan sulfate -> gpi_sig + mem2emgacpail_prot heparan sulfate  (endoplasmic reticulum)
   Genes: PIGS and PIGU and PIGT and PIGK and GPAA1

18. MAR08398
   em2emgacpail heparan sulfate + PE-LD pool -> 1,2-diacylglycerol-LD-PE pool + gpi heparan sulfate  (endoplasmic reticulum)
   Genes: PIGF or PIGG Closed in the default model.

19. MAR08402
   em2emgacpail heparan sulfate + glycophosphatidylinositol-(GPI)-anchored-protein-precursor -> em2emgacpail_prot heparan sulfate + gpi_sig  (endoplasmic reticulum)
   Genes: PIGS and PIGU and PIGT and PIGK and GPAA1

20. MAR08403, EC 3.1.-.-
   em2emgacpail_prot heparan sulfate + H2O -> dem2emgacpail_prot heparan sulfate + H+ + palmitate  (endoplasmic reticulum)
   Genes: PGAP1

21. MAR08394, EC 2.7.-.-
   m3gacpail heparan sulfate + PE-LD pool -> 1,2-diacylglycerol-LD-PE pool + m2emgacpail heparan sulfate  (endoplasmic reticulum)
   Genes: PIGN

22. MAR08389, EC 2.4.1.-
   dolichyl-phosphate-D-mannose + m2emgacpail heparan sulfate -> dolichyl-phosphate + H+ + m3emgacpail heparan sulfate  (endoplasmic reticulum)
   Genes: PIGZ Closed in the default model.

23. MAR08401
   m3emgacpail heparan sulfate + PE-LD pool -> 1,2-diacylglycerol-LD-PE pool + mem2emgacpail heparan sulfate  (endoplasmic reticulum)
   Genes: PIGF or PIGO or PIGG Closed in the default model.

24. MAR08396
   m2emgacpail heparan sulfate + PE-LD pool -> 1,2-diacylglycerol-LD-PE pool + em2emgacpail heparan sulfate  (endoplasmic reticulum)
   Genes: PIGF or PIGO or PIGG

25. MAR08406
   glycophosphatidylinositol-(GPI)-anchored-protein-precursor + m3gacpail heparan sulfate -> gpi_sig + m3gacpail_prot heparan sulfate  (endoplasmic reticulum)
   Genes: PIGS and PIGU and PIGT and PIGK and GPAA1

26. MAR08392, EC 2.7.-.-
   m2gacpail heparan sulfate + PE-LD pool -> 1,2-diacylglycerol-LD-PE pool + memgacpail heparan sulfate  (endoplasmic reticulum)
   Genes: PIGN Closed in the default model.

27. MAR08388, EC 2.4.1.-
   dolichyl-phosphate-D-mannose + memgacpail heparan sulfate -> dolichyl-phosphate + H+ + m2emgacpail heparan sulfate  (endoplasmic reticulum)
   Genes: PIGB

28. MAR08391, EC 2.7.-.-
   mgacpail heparan sulfate + PE-LD pool -> 1,2-diacylglycerol-LD-PE pool + emgacpail heparan sulfate  (endoplasmic reticulum)
   Genes: PIGN

29. MAR08387, EC 2.4.1.-
   dolichyl-phosphate-D-mannose + emgacpail heparan sulfate -> dolichyl-phosphate + H+ + memgacpail heparan sulfate  (endoplasmic reticulum)
   Genes: PIGV

Genes: PIGQ, PIGH, PIGC, PIGA, HERC3, PYURF, PIGP, PIGY, PIGL, PIGW, PIGM, PIGX, PIGV, PIGB, PIGZ, PIGN, PIGF, PIGO, PIGG, PIGS, PIGU, PIGT, PIGK, GPAA1, PGAP1

Subsystem: Glycosylphosphatidylinositol (GPI)-anchor biosynthesis